Microcystis_aeruginosa_PCC_9443_net_KBase_model (jackmeersman/ComputationalBiologyResearch): Pentose phosphate pathway
Organism: Microcystis aeruginosa PCC 9443
11 reactions and 16 genes.
The model file names no subsystems; reactions are grouped by the subsystem or pathway that their identifiers have in BiGG, VMH, KEGG or MetaCyc, so a group may be only a fragment of its pathway.

1. 2 deoxy D ribose 5 phosphate acetaldehyde lyase D glyceraldehyde 3 phosphate forming (rxn00784_c0), EC 4.1.2.4
   deoxyribose-5-phosphate <=> Acetaldehyde + Glyceraldehyde3-phosphate  (cytosol_0)
   Genes: kb|g.24952.CDS.1226

2. sedoheptulose 7 phosphate D glyceraldehyde 3 phosphate glyceronetransferase (rxn01333_c0), EC 2.2.1.2
   Glyceraldehyde3-phosphate + Sedoheptulose7-phosphate <=> D-fructose-6-phosphate + D-Erythrose4-phosphate  (cytosol_0)
   Genes: kb|g.24952.CDS.4214

3. Sedoheptulose 7 phosphate D glyceraldehyde 3 phosphate glycolaldehyde transferase (rxn01200_c0), EC 2.2.1.1
   Glyceraldehyde3-phosphate + Sedoheptulose7-phosphate <=> ribose-5-phosphate + D-Xylulose5-phosphate  (cytosol_0)
   Genes: ((kb|g.24952.CDS.1483 or kb|g.24952.CDS.2225)) or ((kb|g.24952.CDS.4798)) or ((kb|g.24952.CDS.4927))

4. D ribose 5 phosphate aldose ketose isomerase (rxn00777_c0), EC 5.3.1.6
   ribose-5-phosphate <=> D-Ribulose5-phosphate  (cytosol_0)
   Genes: kb|g.24952.CDS.4741 or kb|g.24952.CDS.180

5. D-Ribulose-5-phosphate 3-epimerase (rxn01116_c0), EC 5.1.3.1
   D-Ribulose5-phosphate <=> D-Xylulose5-phosphate  (cytosol_0)
   Genes: ((kb|g.24952.CDS.1570)) or ((kb|g.24952.CDS.1444))

6. D Xylulose 5 phosphate D glyceraldehyde 3 phosphate lyase adding phosphate acetyl phosphate forming (rxn01187_c0), EC 4.1.2.22, 4.1.2.9
   Phosphate + D-Xylulose5-phosphate => H2O + Glyceraldehyde3-phosphate + Acetylphosphate  (cytosol_0)
   Genes: kb|g.24952.CDS.2266

7. ATP D ribose 5 phosphate diphosphotransferase (rxn00770_c0), EC 2.7.6.1
   ATP + ribose-5-phosphate <=> AMP + H+ + PRPP  (cytosol_0)
   Genes: kb|g.24952.CDS.4907

8. D-Ribose 1,5-phosphomutase (rxn00778_c0), EC 5.4.2.2, 5.4.2.7
   Ribose 1-phosphate <=> ribose-5-phosphate  (cytosol_0)
   Genes: kb|g.24952.CDS.5344

9. beta-D-Glucose-6-phosphate:NADP+ 1-oxoreductase (rxn01975_c0), EC 1.1.1.49
   NADP + beta-D-Glucose 6-phosphate <=> NADPH + H+ + 6-phospho-D-glucono-1-5-lactone  (cytosol_0)
   Genes: kb|g.24952.CDS.4180

10. 6-Phospho-D-glucono-1,5-lactone lactonohydrolase (rxn01476_c0), EC 3.1.1.31
   H2O + 6-phospho-D-glucono-1-5-lactone => H+ + 6-Phospho-D-gluconate  (cytosol_0)
   Genes: kb|g.24952.CDS.3650

11. 6-Phospho-D-gluconate:NADP+ 2-oxidoreductase (decarboxylating) (rxn01115_c0), EC 1.1.1.351, 1.1.1.44
   NADP + 6-Phospho-D-gluconate => NADPH + CO2 + D-Ribulose5-phosphate  (cytosol_0)
   Genes: kb|g.24952.CDS.569